One subsystem of Lactobacillus brevis strain TMW 1.2113 (Tjmoutinho/Lactobacillus), a genome-scale metabolic model of Levilactobacillus brevis: 10 reactions and 6 genes.
The model file names no subsystems; reactions are grouped by the subsystem or pathway that their identifiers have in BiGG, VMH, KEGG or MetaCyc, so a group may be only a fragment of its pathway.

- ATP + PAN <-> ADP + H+ + 4-phosphopantothenate in the cytosol. ATP:pantothenate 4'-phosphotransferase (EC 2.7.1.33), encoded by 1580__SBML_DOTvSBML_DOT__peg_._683 or 1580__SBML_DOTvSBML_DOT__peg_._683.
- CTP + L-Cysteine + 4-phosphopantothenate -> PPi + CMP + 2 H+ + (R)-4'-Phosphopantothenoyl-L-cysteine in the cytosol. (R)-4'-Phosphopantothenate:L-cysteine ligase (EC 6.3.2.5), encoded by 1580__SBML_DOTvSBML_DOT__peg_._1594 or 1580__SBML_DOTvSBML_DOT__peg_._1595.
- ATP + N-Pantothenoylcysteine <-> ADP + H+ + (R)-4'-Phosphopantothenoyl-L-cysteine in the cytosol. ATP:pantothenate 4'-phosphotransferase (EC 2.7.1.33), encoded by 1580__SBML_DOTvSBML_DOT__peg_._683.
- H+ + (R)-4'-Phosphopantothenoyl-L-cysteine -> CO2 + Phosphopantetheine in the cytosol. N-[(R)-4'-Phosphopantothenoyl]-L-cysteine carboxy-lyase (EC 4.1.1.36), encoded by (1580__SBML_DOTvSBML_DOT__peg_._1594 or 1580__SBML_DOTvSBML_DOT__peg_._1595) and (1580__SBML_DOTvSBML_DOT__peg_._1594 or 1580__SBML_DOTvSBML_DOT__peg_._1595).
- ATP + Phosphopantetheine <-> PPi + Dephospho-CoA in the cytosol. ATP:pantetheine-4'-phosphate adenylyltransferase (EC 2.7.7.3), encoded by 1580__SBML_DOTvSBML_DOT__peg_._1215.
- ATP + Dephospho-CoA -> ADP + CoA + H+ in the cytosol. ATP:dephospho-CoA 3'-phosphotransferase (EC 2.7.1.24), encoded by 1580__SBML_DOTvSBML_DOT__peg_._1673.
- ATP + Pantetheine <-> ADP + H+ + Phosphopantetheine in the cytosol. ATP:pantothenate 4'-phosphotransferase (EC 2.7.1.33, 2.7.1.34), encoded by 1580__SBML_DOTvSBML_DOT__peg_._683.
- ATP + L-Cysteine + 4-phosphopantothenate -> PPi + AMP + 2 H+ + (R)-4'-Phosphopantothenoyl-L-cysteine in the cytosol. (R)-4'-Phosphopantothenate:L-cysteine ligase (EC 6.3.2.5, 6.3.2.51), encoded by 1580__SBML_DOTvSBML_DOT__peg_._1594 or 1580__SBML_DOTvSBML_DOT__peg_._1595.
- NADP + Pantoate <-> NADPH + H+ + 2-Dehydropantoate in the cytosol. (R)-Pantoate:NADP+ 2-oxidoreductase (EC 1.1.1.169), encoded by 1580__SBML_DOTvSBML_DOT__peg_._261 or 1580__SBML_DOTvSBML_DOT__peg_._261.
- CoA + apo-ACP -> Adenosine 3-5-bisphosphate + ACP in the cytosol. CoA:apo-[acyl-carrier-protein] pantetheinephosphotransferase (EC 2.7.8.-, 2.7.8.7), no gene assigned.

Genes: 1580__SBML_DOTvSBML_DOT__peg_._1594, 1580__SBML_DOTvSBML_DOT__peg_._1595, 1580__SBML_DOTvSBML_DOT__peg_._1673, 1580__SBML_DOTvSBML_DOT__peg_._1215, 1580__SBML_DOTvSBML_DOT__peg_._683, 1580__SBML_DOTvSBML_DOT__peg_._261

Subsystem: Pantothenate and CoA biosynthesis